AGORA2 Escherichia coli O104 H4 str Ec11 9941: Xenobiotics metabolism
Organism: Escherichia coli O104 H4 str Ec11 9941
34 reactions and 42 genes.

1. 2-Aryl-2-methylmalonate carboxy-lyase
   2-Aryl-2-methylmalonate + H+ <=> 2-Arylpropionate + CO2  (cytosol)
   Genes: WP_001283505.1 or AK817_RS03120

2. alcophosphamide:NAD+ oxidoreductase
   Aldophosphamide + H+ + NADH <=> Alcophosphamide + NAD+  (cytosol)
   Genes: WP_001386983.1 or WP_000061766.1 or AK817_RS23945 or AK817_RS28750 or WP_000737352.1 or AK817_RS13950 or AK817_RS16850 or AK817_RS09955 or AK817_RS22505 or AK817_RS11625

3. 2-carboxybenzaldehyde dehydrogenase
   H2O + NAD+ + o-Formylbenzoic acid <=> 2 H+ + NADH + Phthalate  (cytosol)
   Genes: AK817_RS08945 or WP_001289162.1 or WP_000799956.1

4. Cyclohexylamine:oxygen oxidoreductase (deaminating)
   Cyclohexylamine + H2O + O2 => Cyclohexanone + Hydrogen peroxide + Ammonium  (cytosol)
   Genes: AK817_RS04145 or WP_001094498.1

5. (1-Hydroxycyclohexan-1-yl)acetyl-CoA cyclohexanone-lyase
   (1-Hydroxycyclohexan-1-yl)acetyl-CoA <=> Acetyl-CoA + Cyclohexanone + H+  (cytosol)
   Genes: AK817_RS16980 or WP_001013499.1

6. cis-3-Chloro-2-propene-1-ol:NAD+ oxidoreductase
   cis-3-Chloro-2-propene-1-ol + NAD+ <=> cis-3-Chloroallyl aldehyde + H+ + NADH  (cytosol)
   Genes: AK817_RS11625 or AK817_RS22505 or AK817_RS09955 or AK817_RS16850 or WP_000737352.1 or AK817_RS13950 or AK817_RS28750 or AK817_RS23945 or WP_000061766.1 or WP_001386983.1

7. Malonyl-CoA:3,4-dichloroaniline N-malonyltransferase
   3,4-Dichloroaniline + Malonyl-CoA <=> N-(3,4-Dichlorophenyl)-malonamate + CoA  (cytosol)
   Genes: AK817_RS23870 or WP_000187905.1

8. Dichloromethane chloride-lyase (chloride-hydrolysing)
   Dichloromethane + H2O <=> 2 Hydrochloric Acid + formaldehyde  (cytosol)
   Genes: AK817_RS11230 or WP_000281680.1 or AK817_RS07075

9. formaldehyde:NAD+ oxidoreductase (mycothiol-formylating)
   formaldehyde + Mycothiol + NAD+ <=> H+ + NADH + S-Formylmycothiol  (cytosol)
   Genes: WP_001289162.1 or AK817_RS08945 or WP_000799956.1

10. 5,6-dihydro-5-fluorouracil amidohydrolase
   5,6-Dihydro-5-fluorouracil + H2O <=> alpha-Fluoro-beta-ureidopropionic acid + H+  (cytosol)
   Genes: AK817_RS13340 or AK817_RS27465

11. 5-deoxy-5-fluorocytidine aminohydrolase
   5-Deoxy-5-fluorocytidine + H2O + H+ <=> 5-Deoxy-5-fluorouridine + Ammonium  (cytosol)
   Genes: AK817_RS17855

12. N-Formimino-L-aspartate iminohydrolase
   H2O + N-Formimino-L-aspartate <=> N-Formyl-L-aspartate + Ammonium  (cytosol)
   Genes: AK817_RS17790

13. ATP:5-fluorodeoxyuridine 5-phosphotransferase
   5-Fluorodeoxyuridine + ATP <=> 5-Fluorodeoxyuridine monophosphate + ADP  (cytosol)
   Genes: WP_001173673.1

14. ATP:5-fluorouridine 5-phosphotransferase
   5-Fluorouridine + ATP <=> 5-Fluorouridine monophosphate + ADP  (cytosol)
   Genes: AK817_RS05235 or WP_000808376.1

15. 5-fluorouridine monophosphate:diphosphate phospho-alpha-D-ribosyl-transferase
   5-Fluorouracil + H+ + 5-Phospho-alpha-D-ribose 1-diphosphate <=> 5-Fluorouridine monophosphate + Diphosphate  (cytosol)
   Genes: AK817_RS02695 or WP_000334218.1

16. ATP:guanidinoethyyl-methyl-phosphate phosphotransferase
   ATP + Guanidinoethyl methyl phosphate <=> ADP + H+ + N-Phosphoguanidinoethyl methyl phosphate  (cytosol)
   Genes: AK817_RS03755 or WP_000529576.1

17. 4-Hydroxybenzoylformate carboxy-lyase
   4-Hydroxybenzoylformate + H+ <=> 4-Hydroxybenzaldehyde (iJN746) + CO2  (cytosol)
   Genes: AK817_RS26115

18. Trichloroethanol:NAD+ Oxidoreductase, EC 1.1.1.1
   Chloral Hydrate + H+ + NADH => Trichloroethanol + H2O + NAD+  (cytosol)
   Genes: AK817_RS11625 or AK817_RS22505 or AK817_RS09955 or AK817_RS16850 or AK817_RS13950 or WP_000737352.1 or WP_001386983.1 or AK817_RS28750 or AK817_RS23945 or WP_000061766.1

19. 4-Hydroxymethylsalicylaldehyde: NAD+ Oxidoreductase
   2-Hydroxy-4-hydroxymethyl-benzaldehyde + H2O + NAD+ <=> 4-Hydroxymethylsalicylate + 2 H+ + NADH  (cytosol)
   Genes: WP_000799956.1 or AK817_RS08945 or WP_001289162.1

20. 1-Hydroxy-2-naphthaldehyde: NAD+ Oxidoreductase
   1-Hydroxy-2-naphthaldehyde + H2O + NAD+ <=> 1-Hydroxy-2-naphthoate + 2 H+ + NADH  (cytosol)
   Genes: WP_000799956.1 or AK817_RS08945 or WP_001289162.1

21. 2-hydroxy-6-oxocyclohexane-1-carbonyl-CoA hydrolase (decyclizing)
   6-Oxo-2-hydroxycyclohexane-1-carboxyl-CoA + H2O <=> 3-Hydroxypimelyl-CoA + H+  (cytosol)
   Genes: AK817_RS16995 or AK817_RS01930

22. 4-hydroxy-5-phenyltetrahydro-1,3-oxazin-2-one:NAD+ oxidoreductase
   4-Hydroxy-5-phenyltetrahydro-1,3-oxazin-2-one + NAD+ <=> 5-Phenyl-1,3-oxazinane-2,4-dione + H+ + NADH  (cytosol)
   Genes: AK817_RS16850 or AK817_RS09955 or AK817_RS11625 or AK817_RS22505 or WP_001386983.1 or WP_000061766.1 or AK817_RS28750 or AK817_RS23945 or AK817_RS13950 or WP_000737352.1

23. 3-Isopropylbut-3-enoyl-CoA thioesterase
   3-Isopropylbut-3-enoyl-CoA + H2O <=> 3-Isopropylbut-3-enoic acid + CoA + 2 H+  (cytosol)
   Genes: AK817_RS16995 or AK817_RS01930

24. 2-Ketocyclohexane-1-carboxyl-CoA Hydrolase
   2-Oxocyclohexane-1-carbonyl-CoA + H2O <=> 2 H+ + Pimeloyl-CoA  (cytosol)
   Genes: AK817_RS16995 or AK817_RS01930

25. ATP:5-methyldeoxycytidine-5-phosphate phosphotransferase
   ATP + Deoxy-5-methylcytidylate <=> 5-Methyldeoxycytidine diphosphate + ADP  (cytosol)
   Genes: WP_000224573.1

26. 3-Methylsalicylaldehyde: NAD+ Oxidoreductase
   H2O + 2-Hydroxy-3-methylbenzaldehyde + NAD+ <=> 3-Methylsalicylate + 2 H+ + NADH  (cytosol)
   Genes: WP_000799956.1 or AK817_RS08945 or WP_001289162.1

27. 1-Naphthaldehyde: NAD+ Oxidoreductase
   1-Naphthaldehyde + H2O + NAD+ <=> alpha-Naphthoic acid + 2 H+ + NADH  (cytosol)
   Genes: WP_000799956.1 or WP_001289162.1 or AK817_RS08945

28. 2-Naphthaldehyde: NAD+ Oxidoreductase
   2-Naphthaldehyde + H2O + NAD+ <=> beta-Naphthoic acid + 2 H+ + NADH  (cytosol)
   Genes: WP_001289162.1 or AK817_RS08945 or WP_000799956.1

29. Penicillin hydrolase
   H2O + Penicillin <=> H+ + Penicilloic acid  (cytosol)
   Genes: AK817_RS27465 or AK817_RS13340

30. Penicillin G Hydrolase
   H2O + Penicillin G => Benzylpenicilloic acid + H+  (cytosol)
   Genes: AK817_RS27465 or AK817_RS13340

31. 2-phenyl-1,3-propanediol monocarbamate:NAD+ oxidoreductase
   2-Phenyl-1,3-propanediol monocarbamate + NAD+ <=> 3-Carbamoyl-2-phenylpropionaldehyde + H+ + NADH  (cytosol)
   Genes: AK817_RS28750 or AK817_RS23945 or WP_000061766.1 or WP_001386983.1 or WP_000737352.1 or AK817_RS13950 or AK817_RS16850 or AK817_RS09955 or AK817_RS11625 or AK817_RS22505

32. trans-3-Chloro-2-propene-1-ol:NAD+ oxidoreductase
   NAD+ + trans-3-Chloro-2-propene-1-ol <=> H+ + NADH + trans-3-Chloroallyl aldehyde  (cytosol)
   Genes: AK817_RS22505 or AK817_RS11625 or AK817_RS16850 or AK817_RS09955 or WP_000737352.1 or AK817_RS13950 or WP_000061766.1 or AK817_RS23945 or AK817_RS28750 or WP_001386983.1

33. 6-thioinosine 5-monophosphate:NAD+ oxidoreductase
   6-Thioinosine 5-monophosphate + H2O + NAD+ <=> 6-Thioxanthine 5-monophosphate + H+ + NADH  (cytosol)
   Genes: WP_001299507.1

34. ATP:viomycin O-phosphotransferase
   ATP + Viomycin <=> ADP + H+ + O-Phosphoviomycin  (cytosol)
   Genes: AK817_RS12545 or WP_000002907.1

Genes: WP_001283505.1, AK817_RS03120, WP_001386983.1, WP_000061766.1, AK817_RS23945, AK817_RS28750, WP_000737352.1, AK817_RS13950, AK817_RS16850, AK817_RS09955, AK817_RS22505, AK817_RS11625, AK817_RS08945, WP_001289162.1, WP_000799956.1, AK817_RS04145, WP_001094498.1, AK817_RS23870, WP_000187905.1, AK817_RS11230, WP_000281680.1, AK817_RS07075, AK817_RS13340, AK817_RS27465, AK817_RS17855, AK817_RS17790, WP_001173673.1, AK817_RS05235, WP_000808376.1, AK817_RS02695, WP_000334218.1, AK817_RS03755, WP_000529576.1, AK817_RS26115, AK817_RS16980, WP_001013499.1, AK817_RS16995, AK817_RS01930, WP_000224573.1, WP_001299507.1, AK817_RS12545, WP_000002907.1